Glutamate metabolism in an organism or community that the file does not name
Subsystem of M_barkeri_model_iMG746_trimmed (MathCancer/PhysiCell), a genome-scale metabolic model of an organism or community that the file does not name. It holds 4 reactions and 6 genes.

- L-Arginine + H -> Agmatine + CO2 in the cytoplasm. arginine decarboxylase (EC 4.1.1.19), encoded by Mbar_A2039 or Mbar_A2492.
- 2 ATP + L-Glutamine + H2O + Bicarbonate -> 2 ADP + Carbamoyl-phosphate + L-Glutamate + 2 H + Phosphate in the cytoplasm. carbamoyl phosphate synthase glutamine hydrolysing (EC 6.3.5.5), encoded by Mbar_A2374 and Mbar_A2375.
- D-Fructose-6-phosphate + L-Glutamine -> D-Glucosamine-6-phosphate + L-Glutamate in the cytoplasm. glutamine fructose 6 phosphate transaminase (EC 2.6.1.16), encoded by Mbar_A2022.
- L-Glutamine + H2O + 5-Phospho-alpha-D-ribose-1-diphosphate -> L-Glutamate + Diphosphate + 5-Phospho-beta-D-ribosylamine in the cytoplasm. glutamine phosphoribosyldiphosphate amidotransferase (EC 2.4.2.14), encoded by Mbar_A3498.